# Cardiolipin Biosynthesis CL(18:2(9Z,12Z)/18:4(6Z,9Z,12Z,15Z)/20:2(11Z,14Z)/20:2(11Z,14Z)) (PW331597)

Organism: Mus musculus
Category: Metabolic
Propagated by homology from PW245592

## Summary
Cardiolipin (CL) is an important component of the inner mitochondrial membrane where it constitutes about 20% of the total lipid composition. It is essential for the optimal function of numerous enzymes that are involved in mitochondrial energy metabolism (Wikipedia). Cardiolipin biosynthesis occurs mainly in the mitochondria, but there also exists an alternative synthesis route for CDP-diacylglycerol that takes place in the endoplasmic reticulum. This second route may supplement this pathway. All membrane-localized enzymes are coloured dark green in the image. First, dihydroxyacetone phosphate (or glycerone phosphate) from glycolysis is used by the cytosolic enzyme glycerol-3-phosphate dehydrogenase [NAD(+)] to synthesize sn-glycerol 3-phosphate. Second, the mitochondrial outer membrane enzyme glycerol-3-phosphate acyltransferase esterifies an acyl-group to the sn-1 position of sn-glycerol 3-phosphate to form 1-acyl-sn-glycerol 3-phosphate (lysophosphatidic acid or LPA). Third, the enzyme 1-acyl-sn-glycerol-3-phosphate acyltransferase converts LPA into phosphatidic acid (PA or 1,2-diacyl-sn-glycerol 3-phosphate) by esterifying an acyl-group to the sn-2 position of the glycerol backbone. PA is then transferred to the inner mitochondrial membrane to continue cardiolipin synthesis. Fourth, magnesium-dependent phosphatidate cytidylyltransferase catalyzes the conversion of PA into CDP-diacylglycerol. Fifth, CDP-diacylglycerol--glycerol-3-phosphate 3-phosphatidyltransferase synthesizes phosphatidylglycerophosphate (PGP). Sixth, phosphatidylglycerophosphatase and protein-tyrosine phosphatase dephosphorylates PGP to form phosphatidylglycerol (PG). Last, cardiolipin synthase catalyzes the synthesis of cardiolipin by transferring a phosphatidyl group from a second CDP-diacylglycerol to PG. It requires a divalent metal cation cofactor.

## Reactions among these elements
1. Dihydroxyacetone phosphate + NADH => Glycerol 3-phosphate + NAD; catalysed by Glycerol-3-phosphate dehydrogenase [NAD(+)], cytoplasmic (Gpd1)
2. Linoleoyl-CoA + Glycerol 3-phosphate => Coenzyme A + LysoPA(18:2(9Z,12Z)/0:0); catalysed by Glycerol-3-phosphate acyltransferase (Gpam), glycerol-3-phosphate acyltransferase
3. LysoPA(18:2(9Z,12Z)/0:0) + Stearidonoyl-CoA => Coenzyme A + PA(18:2(9Z,12Z)/18:4(6Z,9Z,12Z,15Z)); catalysed by 1-Acyl-sn-glycerol-3-phosphate acyltransferase epsilon

## Proteins
Glycerol-3-phosphate dehydrogenase [NAD(+)], cytoplasmic (Gpd1, P13707); Glycerol-3-phosphate dehydrogenase [NAD(+)], cytoplasmic (Gpd1, Q5DTS5); 1-Acyl-sn-glycerol-3-phosphate acyltransferase epsilon (Agpat5, Q9D1E8); 1-acyl-sn-glycerol-3-phosphate acyltransferase epsilon (Agpat5, Q8CGN6); Phosphatidate cytidylyltransferase 2 (Cds2, Q99L43); Phosphatidate cytidylyltransferase 2 (Cds2, Q6NSU1); CDP-diacylglycerol--glycerol-3-phosphate 3-phosphatidyltransferase, mitochondrial (Pgs1, Q8BHF7); CDP-diacylglycerol--glycerol-3-phosphate 3-phosphatidyltransferase, mitochondrial (Pgs1, Q8R4R7); Phosphatidylglycerophosphatase and protein-tyrosine phosphatase 1 (Ptpmt1, Q66GT5); Phosphatidylglycerophosphatase and protein-tyrosine phosphatase 1 (Ptpmt1, Q9D622); Glycerol-3-phosphate acyltransferase; Cardiolipin synthase

## Genes in the diagram
Gpam, Crls1

## Metabolites
Coenzyme A; Cytidine monophosphate; Cytidine triphosphate; Dihydroxyacetone phosphate; Glycerol 3-phosphate; Hydrogen Ion; Linoleoyl-CoA; LysoPA(18:2(9Z,12Z)/0:0); NAD; NADH; PA(18:2(9Z,12Z)/18:4(6Z,9Z,12Z,15Z)); PG(16:0/16:0); Phosphate; Pyrophosphate; Stearidonoyl-CoA; Water